Retinol metabolism in Lacticaseibacillus paracasei subsp. paracasei Lpp46
Subsystem of Lactobacillus paracasei subsp. paracasei Lpp46 (Tjmoutinho/Lactobacillus), a genome-scale metabolic model of Lacticaseibacillus paracasei subsp. paracasei Lpp46. It holds 4 reactions and 3 genes.
The model file names no subsystems; reactions are grouped by the subsystem or pathway that their identifiers have in BiGG, VMH, KEGG or MetaCyc, so a group may be only a fragment of its pathway.

1. Palmitoyl-CoA:retinol O-acyltransferase, EC 2.3.1.76
   Palmitoyl-CoA + Retinol ⇌ CoA + Retinol palmitate  (cytosol)
   Genes: 1256222_._3_._peg_._431

2. Acyl-CoA:retinol O-acyltransferase, EC 2.3.1.76
   Retinol + Acyl-CoA ⇌ CoA + H+ + Retinyl ester  (cytosol)
   Genes: 1256222_._3_._peg_._431

3. Retinol:NAD+ oxidoreductase, EC 1.1.1.1, 1.1.1.105
   NAD + Retinol ⇌ NADH + H+ + Retinal  (cytosol)
   Genes: 1256222_._3_._peg_._2047 or 1256222_._3_._peg_._57

4. Palmitoyl-CoA:retinol O-acyltransferase, EC 2.3.1.76
   Palmitoyl-CoA + 11-cis-Retinol ⇌ CoA + 11-cis-Retinyl palmitate  (cytosol)
   Genes: 1256222_._3_._peg_._431